Pathway: Amino sugar and nucleotide sugar metabolism - Geobacillus sp. Y412MC61
KEGG pathway gyc00520
Organism: Geobacillus sp. Y412MC61 (Prokaryotes > Bacteria > Bacilli > Geobacillus)
Genes are placed on KEGG's reference pathway by orthology. The organism may not use every step.
Class: Metabolism > Glycan biosynthesis and metabolism

[UDP-MurNAc biosynthesis, Fru-6P => UDP-MurNAc (module M00995, complete in this genome)]
1) D-Fructose 6-phosphate => D-Glucosamine 6-phosphate. L-Glutamine + D-Fructose 6-phosphate <=> L-Glutamate + D-Glucosamine 6-phosphate (R00768, EC 2.6.1.16). Catalysed by glutamine---fructose-6-phosphate transaminase (isomerizing): GYMC61_0155.
2) D-Glucosamine 6-phosphate <=> alpha-D-Glucosamine 1-phosphate. alpha-D-Glucosamine 1-phosphate <=> D-Glucosamine 6-phosphate (R02060, EC 5.4.2.10). Catalysed by phosphoglucosamine mutase: GYMC61_0154.
3) alpha-D-Glucosamine 1-phosphate => N-Acetyl-alpha-D-glucosamine 1-phosphate. Acetyl-CoA + alpha-D-Glucosamine 1-phosphate <=> CoA + N-Acetyl-alpha-D-glucosamine 1-phosphate (R05332, EC 2.3.1.157). Catalysed by bifunctional UDP-N-acetylglucosamine pyrophosphorylase / glucosamine-1-phosphate N-acetyltransferase: GYMC61_0043.
4) N-Acetyl-alpha-D-glucosamine 1-phosphate => UDP-N-acetyl-alpha-D-glucosamine. UTP + N-Acetyl-alpha-D-glucosamine 1-phosphate <=> Diphosphate + UDP-N-acetyl-alpha-D-glucosamine (R00416, EC 2.7.7.23). Catalysed by bifunctional UDP-N-acetylglucosamine pyrophosphorylase / glucosamine-1-phosphate N-acetyltransferase: GYMC61_0043.
5) UDP-N-acetyl-alpha-D-glucosamine => UDP-N-acetyl-3-(1-carboxyvinyl)-D-glucosamine. Phosphoenolpyruvate + UDP-N-acetyl-alpha-D-glucosamine <=> UDP-N-acetyl-3-(1-carboxyvinyl)-D-glucosamine + Orthophosphate (R00660, EC 2.5.1.7). Catalysed by UDP-N-acetylglucosamine 1-carboxyvinyltransferase: GYMC61_3400, GYMC61_3441.
6) UDP-N-acetyl-3-(1-carboxyvinyl)-D-glucosamine => UDP-N-acetylmuramate. UDP-N-acetylmuramate + NAD+ <=> UDP-N-acetyl-3-(1-carboxyvinyl)-D-glucosamine + NADH + H+ (R03191, EC 1.3.1.98). Catalysed by UDP-N-acetylmuramate dehydrogenase: GYMC61_1710. Alternatively: UDP-N-acetylmuramate + NADP+ <=> UDP-N-acetyl-3-(1-carboxyvinyl)-D-glucosamine + NADPH + H+ (R03192, EC 1.3.1.98). Catalysed by UDP-N-acetylmuramate dehydrogenase: GYMC61_1710.

[UDP-Glc biosynthesis, Glc => UDP-Glc (module M00549, complete in this genome)]
1) alpha-D-Glucose => alpha-D-Glucose 6-phosphate. ATP + alpha-D-Glucose <=> ADP + alpha-D-Glucose 6-phosphate (R01786, EC 2.7.1.2). Catalysed by glucokinase: GYMC61_0195.
2) alpha-D-Glucose 6-phosphate <=> D-Glucose 1-phosphate. D-Glucose 1-phosphate <=> alpha-D-Glucose 6-phosphate (R00959, EC 5.4.2.2). Catalysed by phosphoglucomutase: GYMC61_1388; phosphomannomutase / phosphoglucomutase: GYMC61_1242.
3) D-Glucose 1-phosphate <=> UDP-glucose. UTP + D-Glucose 1-phosphate <=> Diphosphate + UDP-glucose (R00289, EC 2.7.7.9). Catalysed by UTP--glucose-1-phosphate uridylyltransferase: GYMC61_3361, GYMC61_3380.

[GDP-Man biosynthesis, Fru-6P => GDP-Man (module M01000, complete in this genome)]
1) D-Fructose 6-phosphate <=> D-Mannose 6-phosphate. D-Mannose 6-phosphate <=> D-Fructose 6-phosphate (R00772, EC 5.3.1.8). Catalysed by mannose-6-phosphate isomerase: GYMC61_3528.
2) D-Mannose 6-phosphate <=> D-Mannose 1-phosphate (R01818, EC 5.4.2.8). Catalysed by phosphomannomutase / phosphoglucomutase: GYMC61_1242.
3) D-Mannose 1-phosphate <=> GDP-mannose. GTP + D-Mannose 1-phosphate <=> Diphosphate + GDP-mannose (R00885, EC 2.7.7.13). Catalysed by mannose-1-phosphate guanylyltransferase: GYMC61_1239.

[UDP-Gal biosynthesis, Gal => UDP-Gal (module M00554, complete in this genome)]
1) alpha-D-Galactose => alpha-D-Galactose 1-phosphate. ATP + alpha-D-Galactose <=> ADP + alpha-D-Galactose 1-phosphate (R01092, EC 2.7.1.6). Catalysed by galactokinase: GYMC61_0536.
2) alpha-D-Galactose 1-phosphate <=> UDP-alpha-D-galactose. UDP-glucose + alpha-D-Galactose 1-phosphate <=> D-Glucose 1-phosphate + UDP-alpha-D-galactose (R00955, EC 2.7.7.12). Catalysed by UDPglucose--hexose-1-phosphate uridylyltransferase: GYMC61_0538.

[UDP-GlcA/GalA biosynthesis, UDP-Glc => UDP-GlcA => UDP-GalA (module M00999, complete in this genome)]
1) UDP-glucose => UDP-glucuronate. UDP-glucose + H2O + 2 NAD+ <=> UDP-glucuronate + 2 NADH + 2 H+ (R00286, EC 1.1.1.22). Catalysed by UDPglucose 6-dehydrogenase: GYMC61_1642, GYMC61_3344.
2) UDP-glucuronate <=> UDP-D-galacturonate (R01385, EC 5.1.3.6). Catalysed by UDP-glucuronate 4-epimerase: GYMC61_0834.

[UDP-Galf biosynthesis, UDP-Glc => UDP-Galf (module M01004, complete in this genome)]
1) UDP-glucose <=> UDP-alpha-D-galactose (R00291, EC 5.1.3.2). Catalysed by UDP-glucose 4-epimerase: GYMC61_0537.
2) UDP-alpha-D-galactose <=> UDP-alpha-D-galactofuranose (R00505, EC 5.4.99.9). Catalysed by UDP-galactopyranose mutase: GYMC61_3214.

[Further reactions]
D-Glucosamine 6-phosphate => D-Fructose 6-phosphate. D-Glucosamine 6-phosphate + H2O <=> D-Fructose 6-phosphate + Ammonia (R00765, EC 3.5.99.6). Catalysed by glucosamine-6-phosphate deaminase: GYMC61_0405.
N-Acetyl-D-glucosamine 6-phosphate => D-Glucosamine 6-phosphate. N-Acetyl-D-glucosamine 6-phosphate + H2O <=> D-Glucosamine 6-phosphate + Acetate (R02059, EC 3.5.1.25). Catalysed by N-acetylglucosamine-6-phosphate deacetylase: GYMC61_0404.
N-Acetyl-D-glucosamine => N-Acetyl-D-glucosamine 6-phosphate. Protein N(pi)-phospho-L-histidine + N-Acetyl-D-glucosamine <=> Protein histidine + N-Acetyl-D-glucosamine 6-phosphate (R05199, EC 2.7.1.193). Catalysed by sugar PTS system EIIA component: GYMC61_3509; N-acetylglucosamine PTS system EIICBA or EIICB component: GYMC61_0407.
N-Acetylmuramic acid 6-phosphate <=> N-Acetyl-D-glucosamine 6-phosphate. (R)-Lactate + N-Acetyl-D-glucosamine 6-phosphate <=> N-Acetylmuramic acid 6-phosphate + H2O (R08555, EC 4.2.1.126). Catalysed by N-acetylmuramic acid 6-phosphate etherase: GYMC61_2813.
N-Acetylmuramate => N-Acetylmuramic acid 6-phosphate. N-Acetylmuramate + Protein N(pi)-phospho-L-histidine <=> N-Acetylmuramic acid 6-phosphate + Protein histidine (R08559, EC 2.7.1.192). Catalysed by sugar PTS system EIIA component: GYMC61_3509.
alpha-D-Glucose 6-phosphate <=> beta-D-Fructose 6-phosphate (R02740, EC 5.3.1.9). Catalysed by glucose-6-phosphate isomerase: GYMC61_3003.
alpha-D-Glucose 6-phosphate <=> D-Fructose 6-phosphate (R13199, EC 5.3.1.9). Catalysed by glucose-6-phosphate isomerase: GYMC61_3003.
D-Glucose 1-phosphate <=> ADP-glucose. ATP + D-Glucose 1-phosphate <=> Diphosphate + ADP-glucose (R00948, EC 2.7.7.27). Catalysed by glucose-1-phosphate adenylyltransferase: GYMC61_0559, GYMC61_0560.
1,4-beta-D-Xylan => D-Xylose. D-Xylose + 1,4-beta-D-Xylan <=> 1,4-beta-D-Xylan + H2O (R01433, EC 3.2.1.37). Catalysed by xylan 1,4-beta-xylosidase: GYMC61_2705; xylan 1,4-beta-xylosidase: GYMC61_2711.
UDP-L-arabinose <=> UDP-L-arabinofuranose (R09009, EC 5.4.99.9). Catalysed by UDP-galactopyranose mutase: GYMC61_3214.
Arabinan => L-Arabinose. Arabinan + H2O <=> Arabinan + L-Arabinose (R01762, EC 3.2.1.55). Catalysed by alpha-L-arabinofuranosidase: GYMC61_2725, GYMC61_2727.
D-Fructose => D-Fructose 6-phosphate. ATP + D-Fructose <=> ADP + D-Fructose 6-phosphate (R00760, EC 2.7.1.4). Catalysed by fructokinase: GYMC61_3301.
D-Glucose => alpha-D-Glucose 6-phosphate. Protein N(pi)-phospho-L-histidine + D-Glucose <=> Protein histidine + alpha-D-Glucose 6-phosphate (R02738, EC 2.7.1.199). Catalysed by sugar PTS system EIIA component: GYMC61_3509; glucose PTS system EIICBA or EIICB component: GYMC61_1785.

[Modules complete in this genome]
UDP-Glc biosynthesis, Glc => UDP-Glc (M00549)
UDP-Gal biosynthesis, Gal => UDP-Gal (M00554)
UDP-GlcNAc biosynthesis, prokaryotes, Fru-6P => UDP-GlcNAc (M00909)
UDP-MurNAc biosynthesis, Fru-6P => UDP-MurNAc (M00995)
UDP-GlcA/GalA biosynthesis, UDP-Glc => UDP-GlcA => UDP-GalA (M00999)
UDP-Galf biosynthesis, UDP-Glc => UDP-Galf (M01004)
GDP-Man biosynthesis, Fru-6P => GDP-Man (M01000)
